A KEGG organism pathway
Organism: Streptomyces noursei ZPM (Prokaryotes > Bacteria > Actinomycetota > Streptomyces) (part 7 of 10)
Derived from the reference map by orthology, which does not show that the pathway is active here.

## Further reactions
- L-Ornithine <=> D-Ornithine (R00672, EC 5.1.1.10). Catalysed by amino-acid racemase: SAZ_05020.
- L-Arogenate <=> L-Phenylalanine. L-Arogenate <=> L-Phenylalanine + H2O + CO2 (R00691, EC 4.2.1.51, 4.2.1.91). Catalysed by cyclohexadienyl dehydratase: SAZ_32270; prephenate dehydratase: SAZ_22925.
- N-Acetyl-D-mannosamine <=> N-Acetylneuraminate. N-Acetylneuraminate + Orthophosphate <=> N-Acetyl-D-mannosamine + Phosphoenolpyruvate + H2O (R01804, EC 2.5.1.56). Catalysed by N-acetylneuraminate synthase: SAZ_27045.
- L-Glutamate 5-semialdehyde <=> L-Glutamate. L-Glutamate 5-semialdehyde + NADP+ + H2O <=> L-Glutamate + NADPH + H+ (R13148, EC 1.2.1.88). Catalysed by 1-pyrroline-5-carboxylate dehydrogenase: SAZ_29855.
- O-Acetyl-L-serine + Hydrogen sulfide <=> L-Cysteine. O-Acetyl-L-serine + Hydrogen sulfide <=> L-Cysteine + Acetate (R00897, EC 2.5.1.47). Catalysed by cysteine synthase: SAZ_09595.
- Betaine aldehyde <=> Betaine. Betaine aldehyde + NAD+ + H2O <=> Betaine + NADH + 2 H+ (R02565, EC 1.2.1.8). Catalysed by betaine-aldehyde dehydrogenase: SAZ_00815, SAZ_26745, SAZ_30495, SAZ_30520, SAZ_34800.
- Betaine aldehyde <=> Betaine. Betaine aldehyde + NADP+ + H2O <=> Betaine + NADPH + 2 H+ (R02566, EC 1.2.1.8). Catalysed by betaine-aldehyde dehydrogenase: SAZ_00815, SAZ_26745, SAZ_30495, SAZ_30520, SAZ_34800.
- Starch <=> D-Glucose 1-phosphate. Starch + Orthophosphate <=> Amylose + D-Glucose 1-phosphate (R02111, EC 2.4.1.1). Catalysed by 4-alpha-glucanotransferase: SAZ_16900; pullulanase: SAZ_14825.
- UDP-N-acetyl-alpha-D-glucosamine <=> UDP-N-acetyl-D-mannosamine (R00420, EC 5.1.3.14). Catalysed by UDP-N-acetylglucosamine 2-epimerase (non-hydrolysing): SAZ_37850.
- Hexadecanoic acid <=> Palmitoyl-CoA. ATP + Hexadecanoic acid + CoA <=> AMP + Palmitoyl-CoA + Diphosphate (R01280, EC 6.2.1.3). Catalysed by long-chain-fatty-acid---CoA ligase: SAZ_09210, SAZ_11455, SAZ_14400, SAZ_16480, SAZ_20700, SAZ_33745, SAZ_35560.
- Ubiquinone + NADH + H+ => Ubiquinol + NAD+. Ubiquinone + NADH + H+ + 4 H+ <=> Ubiquinol + NAD+ + 4 H+ (R11945, EC 7.1.1.2). Catalysed by NADH-quinone oxidoreductase subunit A: SAZ_20475; NADH-quinone oxidoreductase subunit B: SAZ_20470; NADH-quinone oxidoreductase subunit C: SAZ_20465, SAZ_20620; NADH-quinone oxidoreductase subunit D: SAZ_20615, SAZ_24480; NADH-quinone oxidoreductase subunit E: SAZ_20610; NADH-quinone oxidoreductase subunit F: SAZ_20605; NADH-quinone oxidoreductase subunit G: SAZ_20600; NADH-quinone oxidoreductase subunit H: SAZ_20460, SAZ_20595; NADH-quinone oxidoreductase subunit I: SAZ_20455, SAZ_20590; NADH-quinone oxidoreductase subunit J: SAZ_20450, SAZ_20585; NADH-quinone oxidoreductase subunit K: SAZ_20445, SAZ_20580; NADH-quinone oxidoreductase subunit L: SAZ_20440, SAZ_20575; NADH-quinone oxidoreductase subunit M: SAZ_20435, SAZ_20570; NADH-quinone oxidoreductase subunit N: SAZ_20430, SAZ_20565.
- D-Ribose 5-phosphate <=> 5-Phospho-alpha-D-ribose 1-diphosphate. ATP + D-Ribose 5-phosphate <=> AMP + 5-Phospho-alpha-D-ribose 1-diphosphate (R01049, EC 2.7.6.1). Catalysed by ribose-phosphate pyrophosphokinase: SAZ_18975.
- D-Ribose 5-phosphate + D-Glyceraldehyde 3-phosphate + L-Glutamine <=> Pyridoxal phosphate. D-Ribose 5-phosphate + D-Glyceraldehyde 3-phosphate + L-Glutamine <=> Pyridoxal phosphate + L-Glutamate + 3 H2O + Orthophosphate (R10089, EC 4.3.3.6). Catalysed by pyridoxal 5'-phosphate synthase pdxS subunit: SAZ_10480; pyridoxal 5'-phosphate synthase pdxT subunit: SAZ_10475.
- 2-Oxoadipate <=> Glutaryl-CoA. 2-Oxoadipate + CoA + NAD+ <=> Glutaryl-CoA + CO2 + NADH + H+ (R01933, EC 1.2.1.-). Catalysed by dihydrolipoyl dehydrogenase: SAZ_04950, SAZ_14645.
- Malonyl-[acyl-carrier protein] + Hexadecanoyl-[acp] <=> 3-Oxostearoyl-[acp]. Hexadecanoyl-[acp] + Malonyl-[acyl-carrier protein] <=> 3-Oxostearoyl-[acp] + Acyl-carrier protein + CO2 (R07762, EC 2.3.1.179). Catalysed by 3-oxoacyl-[acyl-carrier-protein] synthase II: SAZ_06670, SAZ_15785, SAZ_24795, SAZ_24805, SAZ_39095.
- 3-Oxostearoyl-[acp] <=> (3R)-3-Hydroxyoctadecanoyl-[acyl-carrier protein]. 3-Oxostearoyl-[acp] + NADPH + H+ <=> (3R)-3-Hydroxyoctadecanoyl-[acyl-carrier protein] + NADP+ (R07763, EC 1.1.1.100). Catalysed by 3-oxoacyl-[acyl-carrier protein] reductase: SAZ_02625, SAZ_03090, SAZ_05770, SAZ_08320, SAZ_08340, SAZ_11245, SAZ_12930, SAZ_13040, SAZ_13165, SAZ_16110, SAZ_24820, SAZ_28550, SAZ_37910, SAZ_38345, SAZ_41895.
- (3R)-3-Hydroxyoctadecanoyl-[acyl-carrier protein] <=> (2E)-Octadecenoyl-[acp]. (3R)-3-Hydroxyoctadecanoyl-[acyl-carrier protein] <=> (2E)-Octadecenoyl-[acp] + H2O (R07764, EC 2.3.1.-, 4.2.1.-). Catalysed by 3-hydroxyacyl-[acyl-carrier-protein] dehydratase: SAZ_39090.
- Octanoic acid <=> [Lipoyl-carrier protein E2]-N6-octanoyl-L-lysine. ATP + Octanoic acid + Lipoyl-carrier protein E2 <=> [Lipoyl-carrier protein E2]-N6-octanoyl-L-lysine + AMP + Diphosphate (R12429, EC 6.3.1.20). Catalysed by lipoate---protein ligase: SAZ_33360.
- Retinol <=> Retinal. Retinol + NAD+ <=> Retinal + NADH + H+ (R02124, EC 1.1.1.1). Catalysed by S-(hydroxymethyl)glutathione dehydrogenase / alcohol dehydrogenase: SAZ_11640, SAZ_15300; alcohol dehydrogenase, propanol-preferring: SAZ_02530, SAZ_38650.
- CoA <=> Acyl-carrier protein. CoA + Apo-[acyl-carrier protein] <=> Adenosine 3',5'-bisphosphate + Acyl-carrier protein (R01625, EC 2.7.8.7, 2.7.8.-). Catalysed by holo-[acyl-carrier protein] synthase: SAZ_20085; enterobactin synthetase component D / holo-[acyl-carrier protein] synthase: SAZ_31430; 4'-phosphopantetheinyl transferase: SAZ_29135, SAZ_38610.
- Acyl-carrier protein <=> Pantetheine 4'-phosphate. Acyl-carrier protein + H2O <=> Pantetheine 4'-phosphate + Apo-[acyl-carrier protein] (R01623, EC 3.1.4.14). Catalysed by [acyl-carrier-protein] phosphodiesterase: SAZ_31435.
- Hexadecanoyl-[acp] <=> Hexadecenoyl-[acyl-carrier protein]. Hexadecanoyl-[acp] + 2 Reduced ferredoxin + Oxygen + 2 H+ <=> Hexadecenoyl-[acyl-carrier protein] + 2 Oxidized ferredoxin + 2 H2O (R08161, EC 1.14.19.2). Catalysed by acyl-[acyl-carrier protein] desaturase: SAZ_16890.
- Acetoacetyl-CoA <=> Acetoacetate. Succinyl-CoA + Acetoacetate <=> Succinate + Acetoacetyl-CoA (R00410, EC 2.8.3.5). Catalysed by 3-oxoacid CoA-transferase subunit A: SAZ_02910; 3-oxoacid CoA-transferase subunit B: SAZ_02905.
- Acetoacetyl-CoA <=> Acetoacetate. ATP + Acetoacetate + CoA <=> AMP + Diphosphate + Acetoacetyl-CoA (R01357, EC 6.2.1.16). Catalysed by acetoacetyl-CoA synthetase: SAZ_08935.
- Acetoacetyl-CoA <=> (S)-3-Hydroxybutanoyl-CoA. (S)-3-Hydroxybutanoyl-CoA + NADP+ <=> Acetoacetyl-CoA + NADPH + H+ (R01976, EC 1.1.1.157). Catalysed by 3-hydroxybutyryl-CoA dehydrogenase: SAZ_05690, SAZ_10860, SAZ_22170, SAZ_29165, SAZ_33470, SAZ_41515.
- (S)-3-Hydroxybutanoyl-CoA <=> (R)-3-Hydroxybutanoyl-CoA (R03276, EC 5.1.2.3). Catalysed by 3-hydroxyacyl-CoA dehydrogenase / enoyl-CoA hydratase / 3-hydroxybutyryl-CoA epimerase: SAZ_35015.
- Butanoyl-CoA <=> Crotonoyl-CoA. Butanoyl-CoA + NADP+ <=> Crotonoyl-CoA + NADPH + H+ (R09738, EC 1.3.1.86). Catalysed by crotonyl-CoA reductase: SAZ_07600, SAZ_33460.
- Crotonoyl-CoA <=> Butanoyl-CoA. Butanoyl-CoA + NAD+ <=> Crotonoyl-CoA + NADH + H+ (R01171, EC 1.3.1.44). Catalysed by enoyl-[acyl-carrier protein] reductase / trans-2-enoyl-CoA reductase (NAD+): SAZ_26790.
- 3-Oxopropanoate <=> beta-Alanine. L-Alanine + 3-Oxopropanoate <=> Pyruvate + beta-Alanine (R00907, EC 2.6.1.18). Catalysed by beta-alanine--pyruvate transaminase: SAZ_36465.
- 3-Oxopropanoate <=> beta-Alanine. beta-Alanine + 2-Oxoglutarate <=> 3-Oxopropanoate + L-Glutamate (R00908, EC 2.6.1.19, 2.6.1.55). Catalysed by 4-aminobutyrate aminotransferase: SAZ_33310; 4-aminobutyrate aminotransferase / (S)-3-amino-2-methylpropionate transaminase / 5-aminovalerate transaminase: SAZ_30565; taurine---2-oxoglutarate transaminase: SAZ_21315.
- Propanoyl-CoA <=> Propanoyl phosphate. Propanoyl-CoA + Orthophosphate <=> Propanoyl phosphate + CoA (R00921, EC 2.3.1.8). Catalysed by phosphate acetyltransferase: SAZ_29370.
- Methylmalonate <=> (R)-Methylmalonyl-CoA. Methylmalonate + CoA + ATP <=> (R)-Methylmalonyl-CoA + AMP + Diphosphate (R03383, EC 6.2.1.-). Catalysed by malonyl-CoA/methylmalonyl-CoA synthetase: SAZ_08730.
- Propanoyl-CoA <=> 2-Methylacetoacetyl-CoA. Propanoyl-CoA + Acetyl-CoA <=> CoA + 2-Methylacetoacetyl-CoA (R00927, EC 2.3.1.16). Catalysed by acetyl-CoA acyltransferase: SAZ_15425, SAZ_38355, SAZ_15325, SAZ_31270.
- Propanoyl-CoA <=> Enzyme N6-(S-propyldihydrolipoyl)lysine. Propanoyl-CoA + Enzyme N6-(dihydrolipoyl)lysine <=> CoA + Enzyme N6-(S-propyldihydrolipoyl)lysine (R10998, EC 2.3.1.168). Catalysed by 2-oxoisovalerate dehydrogenase E2 component (dihydrolipoyl transacylase): SAZ_22075, SAZ_22145.
- 2,5-Dichloro-4-oxohex-2-enedioate <=> 2,5-Dichloro-carboxymethylenebut-2-en-4-olide. 2,5-Dichloro-carboxymethylenebut-2-en-4-olide + H2O <=> 2,5-Dichloro-4-oxohex-2-enedioate (R06835, EC 3.1.1.45). Catalysed by carboxymethylenebutenolidase: SAZ_23135, SAZ_40425.
- Fumarate <=> L-Aspartate. L-Aspartate <=> Fumarate + Ammonia (R00490, EC 4.3.1.1). Catalysed by aspartate ammonia-lyase: aspA (SAZ_07375).
- L-Glutamate <=> L-Glutamine. L-Glutamine + H2O <=> L-Glutamate + Ammonia (R00256, EC 3.5.1.2, 6.3.5.5). Catalysed by glutaminase: SAZ_28620; carbamoyl-phosphate synthase large subunit: SAZ_10280; carbamoyl-phosphate synthase small subunit: SAZ_10285; phosphoribosylformylglycinamidine synthase subunit PurQ / glutaminase: SAZ_21240.
- L-Glutamate <=> D-Glutamate (R00260, EC 5.1.1.3). Catalysed by glutamate racemase: SAZ_09535.
- 2-Oxoglutarate <=> L-Glutamate. 2 L-Glutamate + NADP+ <=> L-Glutamine + 2-Oxoglutarate + NADPH + H+ (R00114, EC 1.4.1.13). Catalysed by glutamate synthase (NADPH) large chain: SAZ_13865; glutamate synthase (NADPH) small chain: gltD.
- L-Glutamate <=> (S)-1-Pyrroline-5-carboxylate. (S)-1-Pyrroline-5-carboxylate + NAD+ + 2 H2O <=> L-Glutamate + NADH + H+ (R00707, EC 1.2.1.88). Catalysed by 1-pyrroline-5-carboxylate dehydrogenase: SAZ_29855.
- 2-Oxoglutarate <=> L-Glutamate. L-Glutamate + NAD+ + H2O <=> 2-Oxoglutarate + Ammonia + NADH + H+ (R00243, EC 1.4.1.2, 1.4.1.3). Catalysed by glutamate dehydrogenase (NAD(P)+): SAZ_03830, SAZ_31120; glutamate dehydrogenase: SAZ_18265.
- Glycine + 2-Oxoglutarate <=> Glyoxylate + L-Glutamate. Glycine + H2O + Oxygen <=> Glyoxylate + Ammonia + Hydrogen peroxide (R00366, EC 1.4.3.3). Catalysed by D-amino-acid oxidase: SAZ_35100.
- Glyoxylate <=> 2-Hydroxy-3-oxopropanoate. 2 Glyoxylate <=> 2-Hydroxy-3-oxopropanoate + CO2 (R00013, EC 4.1.1.47). Catalysed by tartronate-semialdehyde synthase: SAZ_32110, SAZ_37865.
- (4R)-4-Hydroxy-2-oxoglutarate <=> L-erythro-4-Hydroxyglutamate. L-erythro-4-Hydroxyglutamate + 2-Oxoglutarate <=> (4R)-4-Hydroxy-2-oxoglutarate + L-Glutamate (R05052, EC 2.6.1.1). Catalysed by aspartate aminotransferase: SAZ_20360, SAZ_38580.
- L-erythro-4-Hydroxyglutamate <=> L-1-Pyrroline-3-hydroxy-5-carboxylate. L-1-Pyrroline-3-hydroxy-5-carboxylate + NAD+ + 2 H2O <=> L-erythro-4-Hydroxyglutamate + NADH + H+ (R04444, EC 1.2.1.88). Catalysed by 1-pyrroline-5-carboxylate dehydrogenase: SAZ_29855.
- L-erythro-4-Hydroxyglutamate <=> L-1-Pyrroline-3-hydroxy-5-carboxylate. L-1-Pyrroline-3-hydroxy-5-carboxylate + NADP+ + 2 H2O <=> L-erythro-4-Hydroxyglutamate + NADPH + H+ (R04445, EC 1.2.1.88). Catalysed by 1-pyrroline-5-carboxylate dehydrogenase: SAZ_29855.
- L-erythro-4-Hydroxyglutamate <=> L-4-Hydroxyglutamate semialdehyde. L-erythro-4-Hydroxyglutamate + NADH + H+ <=> L-4-Hydroxyglutamate semialdehyde + NAD+ + H2O (R05051, EC 1.2.1.88). Catalysed by 1-pyrroline-5-carboxylate dehydrogenase: SAZ_29855.
- Glyoxylate <=> Glycolate. Glycolate + Acceptor <=> Glyoxylate + Reduced acceptor (R00476, EC 1.1.99.14). Catalysed by glycolate dehydrogenase FAD-linked subunit: SAZ_17925.
- L-Serine + Glyoxylate <=> Glycine + Hydroxypyruvate. L-Serine + Pyruvate <=> Hydroxypyruvate + L-Alanine (R00585, EC 2.6.1.51). Catalysed by alanine-glyoxylate transaminase / serine-glyoxylate transaminase / serine-pyruvate transaminase: SAZ_01595.
- Hydroxypyruvate <=> 2-Hydroxy-3-oxopropanoate (R01394, EC 5.3.1.22). Catalysed by hydroxypyruvate isomerase: SAZ_32120, SAZ_32125, SAZ_37870.
- Glycine <=> L-2-Amino-3-oxobutanoic acid. Acetyl-CoA + Glycine <=> CoA + L-2-Amino-3-oxobutanoic acid (R00371, EC 2.3.1.29). Catalysed by glycine C-acetyltransferase: SAZ_07915.
- Glycine <=> L-Threonine. L-Threonine <=> Glycine + Acetaldehyde (R00751, EC 4.1.2.48). Catalysed by threonine aldolase: SAZ_09745.
- L-Threonine <=> L-2-Amino-3-oxobutanoic acid. L-Threonine + NAD+ <=> L-2-Amino-3-oxobutanoic acid + NADH + H+ (R01465, EC 1.1.1.103). Catalysed by threonine 3-dehydrogenase: tdh (SAZ_07920).
- (S)-Lactate <=> Acetate. (S)-Lactate + Oxygen <=> Acetate + CO2 + H2O (R00319, EC 1.13.12.4). Catalysed by lactate 2-monooxygenase: SAZ_02415.
- Acetate <=> Acetyl-CoA. ATP + Acetate + CoA <=> ADP + Acetyl-CoA + Orthophosphate (R00229, EC 6.2.1.13). Catalysed by acetate---CoA ligase (ADP-forming): SAZ_03835, SAZ_19865.
- Acetate <=> Acetyl adenylate. ATP + Acetate <=> Diphosphate + Acetyl adenylate (R00316, EC 6.2.1.1). Catalysed by acetyl-CoA synthetase: SAZ_06450, SAZ_24040.
- Acetyl adenylate <=> Acetyl-CoA. Acetyl adenylate + CoA <=> AMP + Acetyl-CoA (R00236, EC 6.2.1.1). Catalysed by acetyl-CoA synthetase: SAZ_06450, SAZ_24040.
- Acetaldehyde <=> Acetate. Acetaldehyde + NAD+ + H2O <=> Acetate + NADH + H+ (R00710, EC 1.2.1.3). Catalysed by aldehyde dehydrogenase (NAD+): SAZ_11645, SAZ_15390, SAZ_24315, SAZ_27160.
- Acetaldehyde <=> Acetate. Acetaldehyde + NADP+ + H2O <=> Acetate + NADPH + H+ (R00711, EC 1.2.1.-). Catalysed by aldehyde dehydrogenase: SAZ_36790.
- Phosphonoacetate <=> Acetate. Phosphonoacetate + H2O <=> Acetate + Orthophosphate (R00318, EC 3.11.1.2). Catalysed by phosphonoacetate hydrolase: SAZ_37420.
- Acetyl phosphate <=> Acetate. Acetyl phosphate + H2O <=> Acetate + Orthophosphate (R00317, EC 3.6.1.7). Catalysed by acylphosphatase: SAZ_03345, SAZ_30185.
- Pyruvate <=> (R)-Lactate. (R)-Lactate + Acceptor <=> Pyruvate + Reduced acceptor (R00297, EC 1.1.99.6). Catalysed by D-lactate dehydrogenase: SAZ_36055.
- Pyruvate <=> (R)-Lactate. (R)-Lactate + NAD+ <=> Pyruvate + NADH + H+ (R00704, EC 1.1.1.28). Catalysed by D-lactate dehydrogenase: SAZ_14335.
- Pyruvate <=> L-Cysteine. L-Cysteine + H2O <=> Hydrogen sulfide + Pyruvate + Ammonia (R00782, EC 4.4.1.1, 4.4.1.28). Catalysed by cystathionine gamma-lyase: SAZ_22690; L-cysteine desulfidase: SAZ_09595.
- L-Cystine <=> Thiocysteine. L-Cystine + H2O <=> Pyruvate + Ammonia + Thiocysteine (R02408, EC 4.4.1.1). Catalysed by cystathionine gamma-lyase: SAZ_22690.
- L-Cysteate <=> 3-Sulfopyruvate. L-Cysteate + 2-Oxoglutarate <=> 3-Sulfopyruvate + L-Glutamate (R02433, EC 2.6.1.1). Catalysed by aspartate aminotransferase: SAZ_20360, SAZ_38580.
- D-Alanine <=> D-Alanyl-D-alanine. ATP + 2 D-Alanine <=> ADP + Orthophosphate + D-Alanyl-D-alanine (R01150, EC 6.3.2.4). Catalysed by D-alanine-D-alanine ligase: SAZ_02825, SAZ_04970, SAZ_30105.
- Pyruvate <=> Mercaptopyruvate. Mercaptopyruvate + Thioredoxin <=> Hydrogen sulfide + Pyruvate + Thioredoxin disulfide (R03105, EC 2.8.1.2). Catalysed by thiosulfate/3-mercaptopyruvate sulfurtransferase: SAZ_12295, SAZ_25130.
- L-Cysteine <=> D-Cysteine (R00903, EC 5.1.1.10). Catalysed by amino-acid racemase: SAZ_05020.
- Pyruvate <=> Acetate. Pyruvate + Ubiquinone + H2O <=> Acetate + Ubiquinol + CO2 (R03145, EC 1.2.5.1). Catalysed by pyruvate dehydrogenase (quinone): SAZ_31905.
- 3-Sulfinylpyruvate <=> 3-Sulfino-L-alanine. 3-Sulfino-L-alanine + 2-Oxoglutarate <=> 3-Sulfinylpyruvate + L-Glutamate (R02619, EC 2.6.1.1). Catalysed by aspartate aminotransferase: SAZ_20360, SAZ_38580.
- L-Cysteine + [Enzyme]-cysteine <=> [Enzyme]-S-sulfanylcysteine. [Enzyme]-cysteine + L-Cysteine <=> [Enzyme]-S-sulfanylcysteine + L-Alanine (R07460, EC 2.8.1.7). Catalysed by cysteine desulfurase: SAZ_14520, SAZ_29645.
- 3-Sulfino-L-alanine <=> Hypotaurine. 3-Sulfino-L-alanine <=> Hypotaurine + CO2 (R02466, EC 4.1.1.15). Catalysed by glutamate decarboxylase: SAZ_07705, SAZ_24330.
- Taurine <=> L-Cysteate. L-Cysteate <=> Taurine + CO2 (R01682, EC 4.1.1.15). Catalysed by glutamate decarboxylase: SAZ_07705, SAZ_24330.
- Taurine <=> Sulfoacetaldehyde. Taurine + 2-Oxoglutarate <=> Sulfoacetaldehyde + L-Glutamate (R01684, EC 2.6.1.55). Catalysed by taurine---2-oxoglutarate transaminase: SAZ_21315.
- Mercaptopyruvate <=> L-Cysteine. L-Cysteine + 2-Oxoglutarate <=> Mercaptopyruvate + Glutamate (R00896, EC 2.6.1.1). Catalysed by aspartate aminotransferase: SAZ_20360, SAZ_38580.
- Phosphoenolpyruvate <=> Pyruvate. Nucleoside triphosphate + Pyruvate <=> NDP + Phosphoenolpyruvate (R02320, EC 2.7.1.40). Catalysed by pyruvate kinase: SAZ_13750, SAZ_29360.
- Phosphoenolpyruvate <=> Enolpyruvoyl-2-diphospho-5'-guanosine. Phosphoenolpyruvate + GTP <=> Enolpyruvoyl-2-diphospho-5'-guanosine + Diphosphate (R12646, EC 2.7.7.105). Catalysed by 2-phospho-L-lactate/phosphoenolpyruvate guanylyltransferase: SAZ_30090.
- Enolpyruvoyl-2-diphospho-5'-guanosine <=> Dehydro coenzyme F420-0. Enolpyruvoyl-2-diphospho-5'-guanosine + 7,8-Didemethyl-8-hydroxy-5-deazariboflavin <=> GMP + Dehydro coenzyme F420-0 (R12648, EC 2.7.8.28). Catalysed by LPPG:FO 2-phospho-L-lactate transferase: SAZ_18450.
- Dehydro coenzyme F420-0 <=> Coenzyme F420-0. Coenzyme F420-0 + FMN <=> Dehydro coenzyme F420-0 + Reduced FMN (R12720, EC 1.3.8.17). Catalysed by dehydro coenzyme F420 reductase / coenzyme F420-0:L-glutamate ligase / coenzyme F420-1:gamma-L-glutamate ligase: SAZ_18455.
- Oxaloacetate <=> L-Aspartate. L-Aspartate + H2O + Oxygen <=> Oxaloacetate + Ammonia + Hydrogen peroxide (R00357, EC 1.4.3.16). Catalysed by L-aspartate oxidase: SAZ_24530.
- Glycine <=> N,N-Dimethylglycine. 2 S-Adenosyl-L-methionine + Glycine <=> 2 S-Adenosyl-L-homocysteine + N,N-Dimethylglycine (R10060, EC 2.1.1.156). Catalysed by glycine/sarcosine N-methyltransferase: SAZ_04785.
- 2-Oxoglutarate <=> Succinyl-CoA. 2-Oxoglutarate + CoA + NAD+ <=> Succinyl-CoA + CO2 + NADH + H+ (R08549, EC 1.2.1.105). Catalysed by dihydrolipoyl dehydrogenase: SAZ_04950, SAZ_14645; multifunctional 2-oxoglutarate metabolism enzyme: kgd.
- D-Glutamate <=> D-Glutamine. D-Glutamine + H2O <=> D-Glutamate + Ammonia (R01579, EC 3.5.1.2). Catalysed by glutaminase: SAZ_28620; phosphoribosylformylglycinamidine synthase subunit PurQ / glutaminase: SAZ_21240.
- L-Glutamine <=> D-Glutamine (R00579, EC 5.1.1.10). Catalysed by amino-acid racemase: SAZ_05020.
- (3S)-Citramalyl-CoA <=> (S)-2-Methylmalate. Succinyl-CoA + (S)-2-Methylmalate <=> Succinate + (3S)-Citramalyl-CoA (R03154, EC 2.8.3.22). Catalysed by itaconate CoA-transferase: SAZ_38515.
- trans,trans-Farnesyl diphosphate <=> (1E,4S,5E,7R)-Germacra-1(10),5-dien-11-ol. trans,trans-Farnesyl diphosphate + H2O <=> (1E,4S,5E,7R)-Germacra-1(10),5-dien-11-ol + Diphosphate (R07647, EC 4.2.3.22). Catalysed by germacradienol/geosmin synthase: SAZ_23610.
- 5'-Methylthioadenosine <=> 5'-S-Methyl-5'-thioinosine. 5'-Methylthioadenosine + H2O <=> 5'-S-Methyl-5'-thioinosine + Ammonia (R09660, EC 3.5.4.31). Catalysed by 5-methylthioadenosine/S-adenosylhomocysteine deaminase: SAZ_27835.
- 2-Methylpropanoyl-CoA <=> 2-Methylprop-2-enoyl-CoA. 2-Methylpropanoyl-CoA + Acceptor <=> 2-Methylprop-2-enoyl-CoA + Reduced acceptor (R02661, EC 1.3.8.5, 1.3.8.7). Catalysed by acyl-CoA dehydrogenase: SAZ_11445, SAZ_31005, SAZ_38600, SAZ_39595, SAZ_40670; short-chain 2-methylacyl-CoA dehydrogenase: SAZ_17345.
- 2-Methylprop-2-enoyl-CoA <=> (S)-3-Hydroxyisobutyryl-CoA. 2-Methylprop-2-enoyl-CoA + H2O <=> (S)-3-Hydroxyisobutyryl-CoA (R04224, EC 4.2.1.17). Catalysed by enoyl-CoA hydratase: SAZ_29465, SAZ_31030, SAZ_39605; 3-hydroxyacyl-CoA dehydrogenase / enoyl-CoA hydratase / 3-hydroxybutyryl-CoA epimerase: SAZ_35015.
- (S)-3-Hydroxyisobutyrate <=> (S)-Methylmalonate semialdehyde. (S)-3-Hydroxyisobutyrate + NAD+ <=> (S)-Methylmalonate semialdehyde + NADH + H+ (R05066, EC 1.1.1.31). Catalysed by 3-hydroxyisobutyrate dehydrogenase: SAZ_02585, SAZ_15790, SAZ_31025.
- (S)-Methylmalonate semialdehyde <=> Propanoyl-CoA. (S)-Methylmalonate semialdehyde + CoA + NAD+ <=> Propanoyl-CoA + CO2 + NADH + H+ (R00935, EC 1.2.1.27). Catalysed by malonate-semialdehyde dehydrogenase (acetylating) / methylmalonate-semialdehyde dehydrogenase: SAZ_17125, SAZ_31010.
- (S)-Methylmalonate semialdehyde <=> Methylmalonate. (S)-Methylmalonate semialdehyde + NAD+ + H2O <=> Methylmalonate + NADH + H+ (R03869, EC 1.2.1.3). Catalysed by aldehyde dehydrogenase (NAD+): SAZ_11645, SAZ_15390, SAZ_24315, SAZ_27160.
- (S)-Methylmalonate semialdehyde <=> L-3-Aminoisobutanoate. L-Alanine + (S)-Methylmalonate semialdehyde <=> Pyruvate + L-3-Aminoisobutanoate (R04187, EC 2.6.1.18). Catalysed by beta-alanine--pyruvate transaminase: SAZ_36465.
- (S)-Methylmalonate semialdehyde <=> L-3-Aminoisobutanoate. L-3-Aminoisobutanoate + 2-Oxoglutarate <=> (S)-Methylmalonate semialdehyde + L-Glutamate (R04188, EC 2.6.1.22). Catalysed by 4-aminobutyrate aminotransferase / (S)-3-amino-2-methylpropionate transaminase / 5-aminovalerate transaminase: SAZ_30565.
- 2-Methylpropanoyl-CoA <=> [Dihydrolipoyllysine-residue (2-methylpropanoyl)transferase] S-(2-methylpropanoyl)dihydrolipoyllysine. 2-Methylpropanoyl-CoA + Enzyme N6-(dihydrolipoyl)lysine <=> CoA + [Dihydrolipoyllysine-residue (2-methylpropanoyl)transferase] S-(2-methylpropanoyl)dihydrolipoyllysine (R02662, EC 2.3.1.168). Catalysed by 2-oxoisovalerate dehydrogenase E2 component (dihydrolipoyl transacylase): SAZ_22075, SAZ_22145.
- Phenylpyruvate <=> 2-Hydroxyphenylacetate. Phenylpyruvate + Oxygen <=> 2-Hydroxyphenylacetate + CO2 (R01372, EC 1.13.11.27). Catalysed by 4-hydroxyphenylpyruvate dioxygenase: SAZ_17930.
- 2-Phenylacetamide <=> Phenylacetic acid. 2-Phenylacetamide + H2O <=> Phenylacetic acid + Ammonia (R02540, EC 3.5.1.4). Catalysed by amidase: SAZ_01035, SAZ_01430, SAZ_09840, SAZ_11605, SAZ_33285, SAZ_39145, SAZ_39180.
- Maleylpyruvate <=> 3-Fumarylpyruvate (R03868, EC 5.2.1.4). Catalysed by maleylpyruvate isomerase: SAZ_04735, SAZ_13525, SAZ_38585.
- L-Phenylalanine <=> 2-Phenylacetamide. L-Phenylalanine + Oxygen <=> 2-Phenylacetamide + CO2 (R00698, EC 1.11.1.21). Catalysed by catalase-peroxidase: SAZ_02600.
- L-Phenylalanine <=> Phenethylamine. L-Phenylalanine <=> Phenethylamine + CO2 (R00699, EC 4.1.1.28). Catalysed by aromatic-L-amino-acid/L-tryptophan decarboxylase: SAZ_01240, SAZ_09825.
- 3-(4-Hydroxyphenyl)pyruvate <=> (S)-4-Hydroxymandelate. 3-(4-Hydroxyphenyl)pyruvate + Oxygen <=> (S)-4-Hydroxymandelate + CO2 (R06632, EC 1.13.11.46). Catalysed by 4-hydroxymandelate synthase: SAZ_03310.
- (S)-4-Hydroxymandelate <=> 4-Hydroxyphenylglyoxylate. (S)-4-Hydroxymandelate + Oxygen <=> 4-Hydroxyphenylglyoxylate + Hydrogen peroxide (R06633, EC 1.1.3.46). Catalysed by 4-hydroxymandelate oxidase: SAZ_03315.
- 4-Hydroxyphenylglyoxylate <=> L-4-Hydroxyphenylglycine. 4-Hydroxyphenylglyoxylate + L-Tyrosine <=> L-4-Hydroxyphenylglycine + 3-(4-Hydroxyphenyl)pyruvate (R06626, EC 2.6.1.103). Catalysed by (S)-3,5-dihydroxyphenylglycine transaminase: SAZ_03325.
- Mandelonitrile <=> Prunasin. Prunasin + H2O <=> Mandelonitrile + D-Glucose (R02558, EC 3.2.1.21). Catalysed by beta-glucosidase: SAZ_15810, SAZ_36290; beta-glucosidase: SAZ_16355.
- Prunasin <=> Amygdalin. Prunasin + D-Glucose <=> Amygdalin + H2O (R02985, EC 3.2.1.21). Catalysed by beta-glucosidase: SAZ_15810, SAZ_36290; beta-glucosidase: SAZ_16355.
- Quercetin <=> Isoquercitrin. Isoquercitrin + H2O <=> Quercetin + beta-D-Glucose (R13065, EC 3.2.1.21). Catalysed by beta-glucosidase: SAZ_15810, SAZ_36290; beta-glucosidase: SAZ_16355.
- 4-Hydroxy-3-methoxy-benzaldehyde <=> Vanillate. 4-Hydroxy-3-methoxy-benzaldehyde + NAD+ + H2O <=> Vanillate + NADH + H+ (R05699, EC 1.2.1.67). Catalysed by vanillin dehydrogenase: SAZ_01235.
- 4-Coumaryl alcohol <=> p-Hydroxyphenyl lignin (R04007, EC 1.11.1.21). Catalysed by catalase-peroxidase: SAZ_02600.
- Coniferyl alcohol <=> Guaiacyl lignin (R02596, EC 1.11.1.21). Catalysed by catalase-peroxidase: SAZ_02600.
- Sinapyl alcohol <=> Syringyl lignin (R03919, EC 1.11.1.21). Catalysed by catalase-peroxidase: SAZ_02600.
- Itaconate <=> Itaconyl-CoA. ATP + Itaconate + CoA <=> ADP + Orthophosphate + Itaconyl-CoA (R02404, EC 6.2.1.5). Catalysed by succinyl-CoA synthetase alpha subunit: SAZ_26665; succinyl-CoA synthetase beta subunit: SAZ_26660.
- Itaconate <=> Itaconyl-CoA. Succinyl-CoA + Itaconate <=> Succinate + Itaconyl-CoA (R02407, EC 2.8.3.-). Catalysed by itaconate CoA-transferase: SAZ_38515.
- 2-Deoxy-5-keto-D-gluconic acid 6-phosphate <=> 2-Deoxy-5-keto-D-gluconic acid. 2-Deoxy-5-keto-D-gluconic acid + ATP <=> 2-Deoxy-5-keto-D-gluconic acid 6-phosphate + ADP (R05661, EC 2.7.1.92). Catalysed by 5-dehydro-2-deoxygluconokinase: SAZ_17145.
- D-Fructose 6-phosphate <=> D-Fructose 1,6-bisphosphate. Diphosphate + D-Fructose 6-phosphate <=> Orthophosphate + D-Fructose 1,6-bisphosphate (R00764, EC 2.7.1.90). Catalysed by ATP-dependent phosphofructokinase / diphosphate-dependent phosphofructokinase: SAZ_14340, SAZ_29375, SAZ_37765.
- D-Ribulose 5-phosphate <=> D-Ribulose. ATP + D-Ribulose <=> ADP + D-Ribulose 5-phosphate (R01526, EC 2.7.1.47). Catalysed by D-ribulokinase: SAZ_35845.
- GTP <=> Guanosine 3'-diphosphate 5'-triphosphate. ATP + GTP <=> AMP + Guanosine 3'-diphosphate 5'-triphosphate (R00429, EC 2.7.6.5). Catalysed by GTP diphosphokinase / guanosine-3',5'-bis(diphosphate) 3'-diphosphatase: SAZ_10425.
- Guanosine 3'-diphosphate 5'-triphosphate <=> Guanosine 3',5'-bis(diphosphate). Guanosine 3'-diphosphate 5'-triphosphate + H2O <=> Guanosine 3',5'-bis(diphosphate) + Orthophosphate (R03409, EC 3.6.1.11, 3.6.1.40). Catalysed by exopolyphosphatase / guanosine-5'-triphosphate,3'-diphosphate pyrophosphatase: SAZ_18815, SAZ_24685.
- Guanosine 3',5'-bis(diphosphate) <=> GDP. Guanosine 3',5'-bis(diphosphate) + H2O <=> GDP + Diphosphate (R00336, EC 3.1.7.2). Catalysed by GTP diphosphokinase / guanosine-3',5'-bis(diphosphate) 3'-diphosphatase: SAZ_10425.
- GDP <=> GTP. GTP + Pyruvate <=> GDP + Phosphoenolpyruvate (R00430, EC 2.7.1.40). Catalysed by pyruvate kinase: SAZ_13750, SAZ_29360.
- GTP <=> 3',5'-Cyclic GMP. GTP <=> 3',5'-Cyclic GMP + Diphosphate (R00434, EC 4.6.1.1). Catalysed by adenylate cyclase: SAZ_27290.
- Guanine <=> GMP. GMP + Diphosphate <=> Guanine + 5-Phospho-alpha-D-ribose 1-diphosphate (R01229, EC 2.4.2.8). Catalysed by hypoxanthine phosphoribosyltransferase: SAZ_24390.
- Xanthine <=> Xanthosine 5'-phosphate. Xanthosine 5'-phosphate + Diphosphate <=> Xanthine + 5-Phospho-alpha-D-ribose 1-diphosphate (R02142, EC 2.4.2.8). Catalysed by hypoxanthine phosphoribosyltransferase: SAZ_24390.
- Xanthosine 5'-phosphate <=> Xanthosine. Xanthosine 5'-phosphate + H2O <=> Xanthosine + Orthophosphate (R02719, EC 3.1.3.5). Catalysed by 5'-nucleotidase: SAZ_10705, SAZ_25190; 5'-nucleotidase: SAZ_17610.
- Xanthosine <=> Xanthine. Xanthosine + Orthophosphate <=> Xanthine + alpha-D-Ribose 1-phosphate (R02297, EC 2.4.2.1). Catalysed by purine-nucleoside phosphorylase: SAZ_27205.
- dGTP <=> dGMP. dGTP + H2O <=> dGMP + Diphosphate (R01855, EC 3.6.1.-). Catalysed by XTP/dITP diphosphohydrolase: SAZ_17775.
- dGTP <=> Deoxyguanosine. dGTP + H2O <=> Deoxyguanosine + Triphosphate (R01856, EC 3.1.5.1). Catalysed by dGTPase: SAZ_16010.
- Deoxyguanosine <=> dGMP. dGMP + H2O <=> Deoxyguanosine + Orthophosphate (R01968, EC 3.1.3.5). Catalysed by 5'-nucleotidase: SAZ_10705, SAZ_25190; 5'-nucleotidase: SAZ_17610.
- Deoxyguanosine <=> Guanine. Deoxyguanosine + Orthophosphate <=> Guanine + 2-Deoxy-D-ribose 1-phosphate (R01969, EC 2.4.2.1). Catalysed by purine-nucleoside phosphorylase: SAZ_27205.
- Tetrahydrofolate <=> 10-Formyltetrahydrofolate. 10-Formyltetrahydrofolate + H2O <=> Formate + Tetrahydrofolate (R00944, EC 3.5.1.10). Catalysed by formyltetrahydrofolate deformylase: SAZ_26050.
- Folinic acid <=> 5,10-Methenyltetrahydrofolate. ATP + Folinic acid + H+ <=> ADP + Orthophosphate + 5,10-Methenyltetrahydrofolate (R02301, EC 6.3.3.2). Catalysed by 5-formyltetrahydrofolate cyclo-ligase: SAZ_19325.
- Tetrahydrofolate <=> 10-Formyltetrahydrofolate. L-Methionyl-tRNA + 10-Formyltetrahydrofolate <=> Tetrahydrofolate + N-Formylmethionyl-tRNA (R03940, EC 2.1.2.9). Catalysed by methionyl-tRNA formyltransferase: SAZ_06685, SAZ_10215.

Name of this pathway: Metabolic pathways - Streptomyces noursei ZPM
KEGG pathway sall01100
